Novobiocin biosynthesis - Streptomyces sp. 71268
KEGG pathway strz00401
Organism: Streptomyces sp. 71268 (Prokaryotes > Bacteria > Actinomycetota > Streptomyces)
The steps and any description are KEGG's general ones. This genome's genes are matched to them by orthology.
Only part of this genome's gene assignments is listed here.
Class: Metabolism > Biosynthesis of other secondary metabolites

[Reactions]
- L-Tyrosine <=> 3-(4-Hydroxyphenyl)pyruvate. L-Tyrosine + 2-Oxoglutarate <=> 3-(4-Hydroxyphenyl)pyruvate + L-Glutamate (R00734, EC 2.6.1.1). Catalysed by aspartate aminotransferase: OYE22_13095.
